EMBL GEMs Acidobacterium ailaaui PMMR2: Fructose and mannose metabolism
Organism: Acidobacterium ailaaui PMMR2
3 reactions and 4 genes.
The model file names no subsystems; reactions are grouped by the subsystem or pathway that their identifiers have in BiGG, VMH, KEGG or MetaCyc, so a group may be only a fragment of its pathway.

- GTP + H+ + D-Mannose 1-phosphate → GDP-D-mannose + Diphosphate in the cytosol. Mannose 1 phosphate guanylyltransferase (EC 2.7.7.13), encoded by WP_026442040.1.
- H+ [extracellular space] + L-Rhamnose [extracellular space] → H+ [cytosol] + L-Rhamnose [cytosol]. L-rhamnose transport via proton symport, encoded by WP_026443836.1.
- NAD+ + D-Sorbitol → D-Fructose + H+ + NADH in the cytosol. D sorbitol dehydrogenase  D fructose producing (EC 1.1.1.15), encoded by WP_026442581.1 or WP_026443299.1.